Central Metabolism in an organism or community that the file does not name
Subsystem of NT5038 (franciscozorrilla/melanie_screen_GEMs), a genome-scale metabolic model of an organism or community that the file does not name. It holds 4 reactions.
The model file names no subsystems; reactions are grouped by the subsystem or pathway that their identifiers have in BiGG, VMH, KEGG or MetaCyc, so a group may be only a fragment of its pathway.

1. Isobutyryl-CoA mutase, EC 5.4.99.13
   Butanoyl-CoA ⇌ Isobutyryl-CoA  (cytosol)

2. Inositol 2-dehydrogenase, EC 1.1.1.18
   Myo-Inositol + Nicotinamide adenine dinucleotide → H+ + Nicotinamide adenine dinucleotide - reduced + 2-Inosose  (cytosol)

3. 3-oxoacid CoA-transferase (Succinyl-CoA: acetoacetate), EC 2.8.3.5
   Acetoacetate + Succinyl-CoA → Acetoacetyl-CoA + Succinate  (cytosol)

4. Pyruvate synthase
   Coenzyme A + Pyruvate + Ferredoxin (oxidized form 4:2) → Acetyl-CoA + CO2 + H+ + Ferredoxin (reduced form 4:2)  (cytosol)